# Sphingolipid metabolism - Salmonella enterica subsp. enterica serovar Typhimurium 798
KEGG pathway sef00600
Organism: Salmonella enterica subsp. enterica serovar Typhimurium 798 (Prokaryotes > Bacteria > Enterobacteria > Salmonella)
Derived from the reference map by orthology, which does not show that the pathway is active here.
Class: Metabolism > Lipid metabolism

Reactions
- Digalactosylceramide => Galactosylceramide. Digalactosylceramide + H2O <=> Galactosylceramide + D-Galactose (R04019, EC 3.2.1.22). Catalysed by alpha-galactosidase: melA (UMN798_4658).
- Sulfatide => Galactosylceramide. Sulfatide + H2O <=> Galactosylceramide + Sulfate (R04856, EC 3.1.6.1). Catalysed by arylsulfatase: UMN798_0039, UMN798_3392.
- Glucosylceramide => N-Acylsphingosine. Glucosylceramide + H2O <=> D-Glucose + N-Acylsphingosine (R01498, EC 3.2.1.45). Catalysed by glucosylceramidase: UMN798_4793.
- alpha-D-Galactosyl-(1->4)-beta-D-galactosyl-(1->4)-beta-D-glucosyl-(1<->1)-ceramide => Lactosylceramide. alpha-D-Galactosyl-(1->4)-beta-D-galactosyl-(1->4)-beta-D-glucosyl-(1<->1)-ceramide + H2O <=> D-Galactose + Lactosylceramide (R03618, EC 3.2.1.22). Catalysed by alpha-galactosidase: melA.
- D-Glucosylsphingosine => Sphingosine. D-Glucosylsphingosine + H2O <=> D-Glucose + Sphingosine (R13178, EC 3.2.1.45). Catalysed by glucosylceramidase: UMN798_4793.
